ecYeastGEM_Std (SysBioChalmers/workshops): Arginine and proline metabolism
Organism: Saccharomyces cerevisiae S288C
41 reactions and 18 genes.

reaction | equation | compartment | EC | gene rule | PMID
adenosylmethionine decarboxylase (No1) | H+ + S-adenosyl-L-methionine + 0.0001634 prot_P21182 → CO2 + S-adenosylmethioninamine | cytoplasm | - | SPE2 | -
spermidine synthase (No1) | putrescine + S-adenosylmethioninamine + 0.0001462 prot_Q12074 → 5'-S-methyl-5'-thioadenosine + H+ + spermidine | cytoplasm | - | SPE3 | -
spermine synthase (No1) | S-adenosylmethioninamine + spermidine + 8.6806e-06 prot_Q12455 → 5'-S-methyl-5'-thioadenosine + H+ + spermine | cytoplasm | - | SPE4 | -
poylamine oxidase (No1) | H2O + oxygen + spermine + 7.1225e-06 prot_P50264 → 3-aminopropanal + hydrogen peroxide + spermidine | cytoplasm | - | FMS1 | -
aldehyde dehydrogenase (acetylaldehyde, NAD) (No1) | acetaldehyde [mitochondrion] + H2O [mitochondrion] + NAD [mitochondrion] + 7.7375e-06 prot_P46367 [cytoplasm] → acetate [mitochondrion] + 2 H+ [mitochondrion] + NADH [mitochondrion] | several | - | ALD4 | -
aldehyde dehydrogenase (acetylaldehyde, NADP) (arm) | acetaldehyde + H2O + NADP(+) → pmet_r_0175 | mitochondrion | - | ALD5 or ALD4 | -
aldehyde dehydrogenase (acetylaldehyde, NADP) (No1) | pmet_r_0175 [mitochondrion] + 7.7375e-06 prot_P40047 [cytoplasm] → acetate [mitochondrion] + 2 H+ [mitochondrion] + NADPH [mitochondrion] | several | - | ALD5 | -
aldehyde dehydrogenase (acetylaldehyde, NADP) (No2) | 7.7375e-06 prot_P46367 [cytoplasm] + pmet_r_0175 [mitochondrion] → acetate [mitochondrion] + 2 H+ [mitochondrion] + NADPH [mitochondrion] | several | - | ALD4 | -
aldehyde dehydrogenase (indole-3-acetaldehyde, NAD) (No1) | H2O [mitochondrion] + indol-3-ylacetaldehyde [mitochondrion] + NAD [mitochondrion] + 3.9085e-06 prot_P46367 [cytoplasm] → 2 H+ [mitochondrion] + indole-3-acetate [mitochondrion] + NADH [mitochondrion] | several | - | ALD4 | -
aldehyde dehydrogenase (indole-3-acetaldehyde, NADP) (arm) | H2O + indol-3-ylacetaldehyde + NADP(+) → pmet_r_0178 | mitochondrion | - | ALD5 or ALD4 | -
aldehyde dehydrogenase (indole-3-acetaldehyde, NADP) (No1) | 3.9085e-06 prot_P40047 [cytoplasm] + pmet_r_0178 [mitochondrion] → 2 H+ [mitochondrion] + indole-3-acetate [mitochondrion] + NADPH [mitochondrion] | several | - | ALD5 | -
aldehyde dehydrogenase (indole-3-acetaldehyde, NADP) (No2) | 3.9085e-06 prot_P46367 [cytoplasm] + pmet_r_0178 [mitochondrion] → 2 H+ [mitochondrion] + indole-3-acetate [mitochondrion] + NADPH [mitochondrion] | several | - | ALD4 | -
Aminobutyraldehyde dehydrogenase (No1) | 4-aminobutanal [mitochondrion] + H2O [mitochondrion] + NAD [mitochondrion] + 3.9085e-06 prot_P46367 [cytoplasm] → gamma-aminobutyrate [mitochondrion] + 2 H+ [mitochondrion] + NADH [mitochondrion] | several | - | ALD4 | -
arginase (No1) | H2O + L-arginine + 0.0010288 prot_P00812 → ornithine + urea | cytoplasm | - | CAR1 | -
ornithine decarboxylase (No1) | H+ + ornithine + 6.6138e-05 prot_P08432 → CO2 + putrescine | cytoplasm | - | SPE1 | -
ornithine transaminase (No1) | 2-oxoglutarate + ornithine + 2.8534e-06 prot_P07991 → L-glutamate + L-glutamic 5-semialdehyde | cytoplasm | - | CAR2 | -
glutamate 5-kinase (No1) | ATP + L-glutamate + 2.4123e-05 prot_P32264 → ADP + L-gamma-glutamyl phosphate | cytoplasm | - | PRO1 | -
glutamate-5-semialdehyde dehydrogenase (No1) | H+ + L-gamma-glutamyl phosphate + NADPH + 3.1271e-06 prot_P54885 → L-glutamic 5-semialdehyde + NADP(+) + phosphate | cytoplasm | - | PRO2 | -
aldehyde dehydrogenase (acetaldehyde, NADP) (No1) | acetaldehyde + H2O + NADP(+) + 1.2626e-05 prot_P54115 → acetate + 2 H+ + NADPH | cytoplasm | - | ALD6 | -
aldehyde dehydrogenase (indole-3-acetaldehyde, NADP) (No1) | H2O + indol-3-ylacetaldehyde + NADP(+) + 1.2626e-05 prot_P54115 → 2 H+ + indole-3-acetate + NADPH | cytoplasm | - | ALD6 | -
aspartate transaminase (reversible) (No1) | L-glutamate + oxaloacetate + 4.8393e-07 prot_P23542 → 2-oxoglutarate + L-aspartate | cytoplasm | - | AAT2 | -
aspartate transaminase (No1) | 2-oxoglutarate + L-aspartate + 8.6266e-07 prot_P23542 → L-glutamate + oxaloacetate | cytoplasm | - | AAT2 | -
L-erythro-4-hydroxyglutamate:2-oxoglutarate aminotransferase (No1) | 2-oxoglutarate + erythro-4-hydroxy-L-glutamic acid + 8.6266e-07 prot_P23542 → 4-hydroxy-2-oxoglutarate + L-glutamate | cytoplasm | - | AAT2 | -
cytosine deaminase (No1) | cytosine + H+ + H2O + 1.634e-06 prot_Q12178 → ammonium + uracil | cytoplasm | - | FCY1 | -
L-hydroxyproline reductase (NADP) (No1) | 1-pyrroline-3-hydroxy-5-carboxylic acid + 2 H+ + NADPH + 4.0026e-07 prot_P32263 → L-proline + NADP(+) | cytoplasm | - | PRO3 | -
poylamine oxidase (No1) | H2O + N(1)-acetylspermine + oxygen + 7.1225e-06 prot_P50264 → 3-aminopropanal + hydrogen peroxide + N(1)-acetylspermidine | cytoplasm | - | FMS1 | -
polyamine oxidase (No1) | H2O + N(1)-acetylspermidine + oxygen + 7.1225e-06 prot_P50264 → 3-aminopropanal + hydrogen peroxide + N-acetylputrescine | cytoplasm | - | FMS1 | -
proline oxidase (NAD) (No1) | FAD [mitochondrion] + L-proline [mitochondrion] + 8.2919e-06 prot_P09368 [cytoplasm] → 1-pyrroline-5-carboxylate [mitochondrion] + FADH2 [mitochondrion] | several | - | PUT1 | -
1-pyrroline-5-carboxylate dehydrogenase (No1) | 1-pyrroline-5-carboxylate [mitochondrion] + 2 H2O [mitochondrion] + NAD [mitochondrion] + 0.00018519 prot_P07275 [cytoplasm] → H+ [mitochondrion] + L-glutamate [mitochondrion] + NADH [mitochondrion] | several | - | PUT2 | -
aspartate transaminase (No1) | L-glutamate [mitochondrion] + oxaloacetate [mitochondrion] + 4.8393e-07 prot_Q01802 [cytoplasm] → 2-oxoglutarate [mitochondrion] + L-aspartate [mitochondrion] | several | - | AAT1 | -
L-erythro-4-hydroxyglutamate:2-oxoglutarate aminotransferase (No1) | 2-oxoglutarate [mitochondrion] + erythro-4-hydroxy-L-glutamic acid [mitochondrion] + 8.6266e-07 prot_Q01802 [cytoplasm] → 4-hydroxy-2-oxoglutarate [mitochondrion] + L-glutamate [mitochondrion] | several | - | AAT1 | -
1-pyrroline-5-carboxylate dehydrogenase (reversible) (No1) | H+ [mitochondrion] + L-glutamate [mitochondrion] + NADH [mitochondrion] + 0.00018519 prot_P07275 [cytoplasm] → 1-pyrroline-5-carboxylate [mitochondrion] + 2 H2O [mitochondrion] + NAD [mitochondrion] | several | - | PUT2 | -
pyrroline-5-carboxylate reductase (No1) | 1-pyrroline-5-carboxylate + 2 H+ + NADPH + 4.0026e-07 prot_P32263 → L-proline + NADP(+) | cytoplasm | - | PRO3 | -
aspartate transaminase (No1) | 2-oxoglutarate [peroxisome] + L-aspartate [peroxisome] + 8.6266e-07 prot_P23542 [cytoplasm] → L-glutamate [peroxisome] + oxaloacetate [peroxisome] | several | - | AAT2 | -
tyrosine transaminase (No1) | 3-(4-hydroxyphenyl)pyruvate [peroxisome] + L-glutamate [peroxisome] + 4.1459e-07 prot_P23542 [cytoplasm] → 2-oxoglutarate [peroxisome] + L-tyrosine [peroxisome] | several | - | AAT2 | -
L-erythro-4-hydroxyglutamate:2-oxoglutarate aminotransferase (No1) | 2-oxoglutarate [peroxisome] + erythro-4-hydroxy-L-glutamic acid [peroxisome] + 8.6266e-07 prot_P23542 [cytoplasm] → 4-hydroxy-2-oxoglutarate [peroxisome] + L-glutamate [peroxisome] | several | - | AAT2 | -
aspartate transaminase (reversible) (No1) | L-glutamate [peroxisome] + oxaloacetate [peroxisome] + 4.8393e-07 prot_P23542 [cytoplasm] → 2-oxoglutarate [peroxisome] + L-aspartate [peroxisome] | several | - | AAT2 | -
L-1-pyrroline-3-hydroxy-5-carboxylate dehydrogenase (No1) | 1-pyrroline-3-hydroxy-5-carboxylic acid [mitochondrion] + 2 H2O [mitochondrion] + NAD [mitochondrion] + 0.00018519 prot_P07275 [cytoplasm] → erythro-4-hydroxy-L-glutamic acid [mitochondrion] + H+ [mitochondrion] + NADH [mitochondrion] | several | - | PUT2 | -
L-1-pyrroline-3-hydroxy-5-carboxylate dehydrogenase (reversible) (No1) | erythro-4-hydroxy-L-glutamic acid [mitochondrion] + H+ [mitochondrion] + NADH [mitochondrion] + 0.00018519 prot_P07275 [cytoplasm] → 1-pyrroline-3-hydroxy-5-carboxylic acid [mitochondrion] + 2 H2O [mitochondrion] + NAD [mitochondrion] | several | - | PUT2 | -
L-4-hydroxyglutamate semialdehyde dehydrogenase (reversible) (No1) | erythro-4-hydroxy-L-glutamic acid [mitochondrion] + 2 H+ [mitochondrion] + NADH [mitochondrion] + 0.00018519 prot_P07275 [cytoplasm] → H2O [mitochondrion] + L-4-hydroxyglutamic semialdehyde [mitochondrion] + NAD [mitochondrion] | several | - | PUT2 | -
L-4-hydroxyglutamate semialdehyde dehydrogenase (No1) | H2O [mitochondrion] + L-4-hydroxyglutamic semialdehyde [mitochondrion] + NAD [mitochondrion] + 0.00018519 prot_P07275 [cytoplasm] → erythro-4-hydroxy-L-glutamic acid [mitochondrion] + 2 H+ [mitochondrion] + NADH [mitochondrion] | several | - | PUT2 | -

Genes: PUT2, SPE2, ALD6, ALD4, ALD5, CAR1, AAT2, AAT1, FCY1, PRO1, PRO2, PRO3, SPE1, CAR2, FMS1, PUT1, SPE3, SPE4